Cardiolipin Biosynthesis CL(11:0/14:0/i-21:0/23:0) (SMP0258693, PW260487)

Organism: Mus musculus
Category: Metabolite Pathway / Metabolic
Propagated by homology from PW185987

Summary:
Cardiolipin (CL) is an important component of the inner mitochondrial membrane where it constitutes about 20% of the total lipid composition. It is essential for the optimal function of numerous enzymes that are involved in mitochondrial energy metabolism (Wikipedia). Cardiolipin biosynthesis occurs mainly in the mitochondria, but there also exists an alternative synthesis route for CDP-diacylglycerol that takes place in the endoplasmic reticulum. This second route may supplement this pathway. All membrane-localized enzymes are coloured dark green in the image. First, dihydroxyacetone phosphate (or glycerone phosphate) from glycolysis is used by the cytosolic enzyme glycerol-3-phosphate dehydrogenase [NAD(+)] to synthesize sn-glycerol 3-phosphate. Second, the mitochondrial outer membrane enzyme glycerol-3-phosphate acyltransferase esterifies an acyl-group to the sn-1 position of sn-glycerol 3-phosphate to form 1-acyl-sn-glycerol 3-phosphate (lysophosphatidic acid or LPA). Third, the enzyme 1-acyl-sn-glycerol-3-phosphate acyltransferase converts LPA into phosphatidic acid (PA or 1,2-diacyl-sn-glycerol 3-phosphate) by esterifying an acyl-group to the sn-2 position of the glycerol backbone. PA is then transferred to the inner mitochondrial membrane to continue cardiolipin synthesis. Fourth, magnesium-dependent phosphatidate cytidylyltransferase catalyzes the conversion of PA into CDP-diacylglycerol. Fifth, CDP-diacylglycerol--glycerol-3-phosphate 3-phosphatidyltransferase synthesizes phosphatidylglycerophosphate (PGP). Sixth, phosphatidylglycerophosphatase and protein-tyrosine phosphatase dephosphorylates PGP to form phosphatidylglycerol (PG). Last, cardiolipin synthase catalyzes the synthesis of cardiolipin by transferring a phosphatidyl group from a second CDP-diacylglycerol to PG. It requires a divalent metal cation cofactor.

Reactions among these elements:
1. Dihydroxyacetone phosphate + NADH => Glycerol 3-phosphate + NAD; catalyst: Glycerol-3-phosphate dehydrogenase [NAD(+)], cytoplasmic (Gpd1)

Proteins:
Glycerol-3-phosphate dehydrogenase [NAD(+)], cytoplasmic (Gpd1, P13707); Glycerol-3-phosphate dehydrogenase [NAD(+)], cytoplasmic (Gpd1, Q5DTS5); 1-Acyl-sn-glycerol-3-phosphate acyltransferase epsilon (Agpat5, Q9D1E8); 1-acyl-sn-glycerol-3-phosphate acyltransferase epsilon (Agpat5, Q8CGN6); Phosphatidate cytidylyltransferase 2 (Cds2, Q99L43); Phosphatidate cytidylyltransferase 2 (Cds2, Q6NSU1); CDP-diacylglycerol--glycerol-3-phosphate 3-phosphatidyltransferase, mitochondrial (Pgs1, Q8BHF7); CDP-diacylglycerol--glycerol-3-phosphate 3-phosphatidyltransferase, mitochondrial (Pgs1, Q8R4R7); Phosphatidylglycerophosphatase and protein-tyrosine phosphatase 1 (Ptpmt1, Q66GT5); Phosphatidylglycerophosphatase and protein-tyrosine phosphatase 1 (Ptpmt1, Q9D622); Glycerol-3-phosphate acyltransferase

Genes in the diagram:
Gpam

Metabolites:
Coenzyme A; Cytidine monophosphate; Cytidine triphosphate; Dihydroxyacetone phosphate; Glycerol 3-phosphate; Hydrogen Ion; NAD; NADH; PG(16:0/16:0); Phosphate; Pyrophosphate; Tetradecanoyl-CoA ; Undecanoyl-CoA; Water

References:
PMID 3027100, PMID 3755721, PMID 3015943, PMID 1721057, PMID 16682971, PMID 16141072